Carbon fixation in photosynthetic organisms in Halomicrobium mukohataei (strain ATCC 700874 / DSM 12286 / JCM 9738 / NCIMB 13541)
Subsystem of Path2Models BMID000000141790, a genome-scale metabolic model of Halomicrobium mukohataei (strain ATCC 700874 / DSM 12286 / JCM 9738 / NCIMB 13541). It holds 19 reactions and 30 genes.
The model assigns no subsystems; reactions are grouped by the KEGG pathway of their KEGG reaction, so a group may be only a fragment of its pathway. Arrows are two-way because the pipeline did not curate directions.

reaction | equation | compartment | EC | gene rule | PMID
D-fructose-1,6-bisphosphate D-glyceraldehyde-3-phosphate-lyase (glycerone-phosphate-forming) | D-fructofuranose 1,6-bisphosphate(4-) <-> D-glyceraldehyde 3-phosphate + glycerone phosphate | intracellular | 4.1.2.13 | HMUK_RS12900 [Hmuk_2663] or HMUK_RS14105 [Hmuk_2911] or HMUK_RS14720 [Hmuk_3036] or MetaCyc_GCKD_2717_MONOMER or MetaCyc_GCKD_2967_MONOMER or MetaCyc_GCKD_3093_MONOMER | -
D-glyceraldehyde-3-phosphate aldose-ketose-isomerase | glycerone phosphate <-> D-glyceraldehyde 3-phosphate | intracellular | 5.3.1.1 | tpiA [Hmuk_2370] or MetaCyc_GCKD_2417_MONOMER | -
D-glyceraldehyde-3-phosphate:NAD+ oxidoreductase (phosphorylating) | H(+) + NADH(2-) + 3-phosphonato-D-glyceroyl phosphate(4-) <-> D-glyceraldehyde 3-phosphate + NAD(+) + phosphate | intracellular | 1.2.1.12, 1.2.1.13, 1.2.1.59 | HMUK_RS02460 [Hmuk_0529] or gap [Hmuk_0659] or MetaCyc_GCKD_670_MONOMER | -
D-glyceraldehyde-3-phosphate:NADP+ oxidoreductase (phosphorylating) | H(+) + 3-phosphonato-D-glyceroyl phosphate(4-) + NADPH <-> NADP(+) + D-glyceraldehyde 3-phosphate + phosphate | intracellular | 1.2.1.13, 1.2.1.59 | HMUK_RS02460 [Hmuk_0529] or gap [Hmuk_0659] or MetaCyc_GCKD_535_MONOMER | -
D-Fructose 6-phosphate:D-glyceraldehyde-3-phosphate glycolaldehyde transferase | D-xylulose 5-phosphate(2-) + D-erythrose 4-phosphate(2-) <-> D-glyceraldehyde 3-phosphate + beta-D-fructofuranose 6-phosphate(2-) | intracellular | 2.2.1.1 | MetaCyc_GCKD_692_MONOMER | -
Sedoheptulose-7-phosphate:D-glyceraldehyde-3-phosphate glycolaldehyde transferase | sedoheptulose 7-phosphate(2-) + D-glyceraldehyde 3-phosphate <-> D-xylulose 5-phosphate(2-) + D-ribose 5-phosphate | intracellular | 2.2.1.1 | MetaCyc_GCKD_692_MONOMER | -
D-ribose-5-phosphate aldose-ketose-isomerase | D-ribulose 5-phosphate(2-) <-> D-ribose 5-phosphate | intracellular | 5.3.1.20, 5.3.1.6 | rpiA [Hmuk_1135] or MetaCyc_GCKD_1158_MONOMER | -
D-Fructose-1,6-bisphosphate 1-phosphohydrolase | H2O + D-fructofuranose 1,6-bisphosphate(4-) <-> beta-D-fructofuranose 6-phosphate(2-) + phosphate | intracellular | 3.1.3.11 | HMUK_RS14110 [Hmuk_2912] or MetaCyc_GCKD_2968_MONOMER | -
(S)-Malate:NADP+ oxidoreductase(oxaloacetate-decarboxylating) | CO(2) + pyruvate + NADPH <-> NADP(+) + (S)-malate | intracellular | 1.1.1.38, 1.1.1.39, 1.1.1.40, 4.1.1.3 | HMUK_RS08390 [Hmuk_1754] or MetaCyc_GCKD_821_MONOMER or MetaCyc_GCKD_1782_MONOMER | -
(S)-malate:NAD+ oxidoreductase | H(+) + NADH(2-) + oxaloacetate <-> NAD(+) + (S)-malate | intracellular | 1.1.1.299, 1.1.1.37, 1.1.1.38 | mdh [Hmuk_0803] or MetaCyc_GCKD_2403_MONOMER | -
(S)-malate:NAD+ oxidoreductase (decarboxylating) | NAD(+) + (S)-malate <-> NADH(2-) + CO(2) + pyruvate | intracellular | 1.1.1.38, 1.1.1.39, 1.1.1.40, 4.1.1.3 | HMUK_RS08390 [Hmuk_1754] or MetaCyc_GCKD_821_MONOMER | -
phosphate:oxaloacetate carboxy-lyase (adding phosphate;phosphoenolpyruvate-forming) | H(+) + oxaloacetate + phosphate <-> CO(2) + H2O + phosphoenolpyruvate | intracellular | 4.1.1.31 | ppc [Hmuk_2522] | -
3-phospho-D-glycerate carboxy-lyase (dimerizing; D-ribulose-1,5-bisphosphate-forming) | 2 H(+) + 2 3-phospho-D-glycerate <-> D-ribulose 1,5-bisphosphate(4-) + CO(2) + H2O | intracellular | 4.1.1.39 | rbcL [Hmuk_2766] or MetaCyc_GCKD_2821_MONOMER | -
ATP:oxaloacetate carboxy-lyase (transphosphorylating;phosphoenolpyruvate-forming) | CO(2) + ADP + phosphoenolpyruvate <-> ATP + oxaloacetate | intracellular | 4.1.1.49 | ppc [Hmuk_2522] | -
L-Aspartate:2-oxoglutarate aminotransferase | oxaloacetate + L-glutamate <-> 2-oxoglutarate + L-aspartate(1-) | intracellular | 2.6.1.1 | HMUK_RS09150 [Hmuk_1911] or HMUK_RS13665 [Hmuk_2821] or MetaCyc_GCKD_1942_MONOMER | -
L-Alanine:2-oxoglutarate aminotransferase | pyruvate + L-glutamate <-> 2-oxoglutarate + L-alanine zwitterion | intracellular | 2.6.1.2 | HMUK_RS09150 [Hmuk_1911] or HMUK_RS13665 [Hmuk_2821] | -
(S)-malate:NADP+ oxidoreductase | H(+) + oxaloacetate + NADPH <-> NADP(+) + (S)-malate | intracellular | 1.1.1.299, 1.1.1.82 | mdh [Hmuk_0803] or MetaCyc_GCKD_821_MONOMER | -
Sedoheptulose 1,7-bisphosphate D-glyceraldehyde-3-phosphate-lyase | D-erythrose 4-phosphate(2-) + glycerone phosphate <-> sedoheptulose 1,7-bisphosphate(4-) | intracellular | 4.1.2.-, 4.1.2.13 | HMUK_RS12900 [Hmuk_2663] or HMUK_RS14105 [Hmuk_2911] or HMUK_RS14720 [Hmuk_3036] | -
ATP:3-phospho-D-glycerate 1-phosphotransferase | 3-phosphonato-D-glyceroyl phosphate(4-) + ADP <-> 3-phospho-D-glycerate + ATP | intracellular | 2.7.2.3 | HMUK_RS02485 [Hmuk_0534] or MetaCyc_GCKD_540_MONOMER | -

Genes: HMUK_RS12900, HMUK_RS14105, HMUK_RS14720, MetaCyc_GCKD_2717_MONOMER, MetaCyc_GCKD_2967_MONOMER, MetaCyc_GCKD_3093_MONOMER, tpiA, MetaCyc_GCKD_2417_MONOMER, HMUK_RS14110, MetaCyc_GCKD_2968_MONOMER, HMUK_RS02485, MetaCyc_GCKD_540_MONOMER, HMUK_RS02460, gap, MetaCyc_GCKD_670_MONOMER, MetaCyc_GCKD_535_MONOMER, mdh, MetaCyc_GCKD_2403_MONOMER, rpiA, MetaCyc_GCKD_1158_MONOMER, HMUK_RS09150, HMUK_RS13665, MetaCyc_GCKD_1942_MONOMER, ppc, HMUK_RS08390, MetaCyc_GCKD_821_MONOMER, MetaCyc_GCKD_1782_MONOMER, rbcL, MetaCyc_GCKD_2821_MONOMER, MetaCyc_GCKD_692_MONOMER